Glycerophospholipid metabolism in Escherichia coli KTE46 (part 2 of 2)
Subsystem of AGORA2 Escherichia coli KTE46, a genome-scale metabolic model of Escherichia coli KTE46, version 2.01. It holds 204 reactions and 75 genes.

105. isotetradecanoyl-glycerol-3-phosphate O-acyltransferase (G3PATI14), EC 2.3.1.15
   Glycerol 3-phosphate + proton + fa1coa,Iso-C14:0 CoA Isotetradecanoyl-CoA -> 1-isotetradecanoyl-sn-glycerol 3-phosphate (12-methyl-tridecanoyl, iso-C14) + Coenzyme A  (cytosol)
   Genes: (WP_001272796.1 or A1S1_RS02770) or (A1S1_RS07740 and A1S1_RS17645)

106. isotetradecanoyl-1-acylglycerol-3-phosphate O-acyltransferase (ACOAAGPATI14), EC 2.3.1.51
   1-isotetradecanoyl-sn-glycerol 3-phosphate (12-methyl-tridecanoyl, iso-C14) + fa1coa,Iso-C14:0 CoA Isotetradecanoyl-CoA -> Coenzyme A + proton + 1,2-diisotetradecanoyl-sn-glycerol 3-phosphate (12-methyl-tridecanoyl, iso-C14)  (cytosol)
   Genes: WP_000965712.1 or A1S1_RS07965

107. isotetradecanoyl-phosphatidate cytidylyltransferase (DASYNI14), EC 2.7.7.41
   CTP + proton + 1,2-diisotetradecanoyl-sn-glycerol 3-phosphate (12-methyl-tridecanoyl, iso-C14) -> CDP-1,2-diisotetradecanoylglycerol (12-methyl-tridecanoyl, iso-C14) + Diphosphate  (cytosol)
   Genes: A1S1_RS00150 or WP_000922441.1

108. isotetradecanoyl-CDPdiacylglycerolsn-glycerol-3-phosphate 3-phosphatidyltransferase (PGSAI14), EC 2.7.8.5
   CDP-1,2-diisotetradecanoylglycerol (12-methyl-tridecanoyl, iso-C14) + Glycerol 3-phosphate -> CMP + proton + Phosphatidylglycerophosphate (12-methyltridecanoyl, iso-C14)  (cytosol)
   Genes: A1S1_RS13970 or WP_001160187.1

109. isotetradecanoyl-Phosphatidylglycerophosphate phosphohydrolase (PGPPI14), EC 3.1.3.27
   Water + Phosphatidylglycerophosphate (12-methyltridecanoyl, iso-C14) -> Phosphatidylglycerol (12-methyltridecanoyl, iso-C14) + hydrogenphosphate  (cytosol)
   Genes: (WP_000154049.1 or A1S1_RS21090) or (A1S1_RS16495 or WP_001256554.1)

110. isotetradecanoyl-CDPdiacylglycerol-serine O-phosphatidyltransferase (PSSAI14), EC 2.7.8.8
   CDP-1,2-diisotetradecanoylglycerol (12-methyl-tridecanoyl, iso-C14) + L-serine -> CMP + proton + Phosphatidylserine (12-methyl-tridecanoyl, iso-C14)  (cytosol)
   Genes: A1S1_RS10335

111. isotetradecanoyl-phosphatidylserine decarboxylase (PSDI14), EC 4.1.1.65
   proton + Phosphatidylserine (12-methyl-tridecanoyl, iso-C14) -> Carbon dioxide + Phosphatidylethanolamine (12-methyl-tridecanoyl, iso-C14)  (cytosol)
   Genes: A1S1_RS02105

112. isopentadecanoyl-glycerol-3-phosphate O-acyltransferase (G3PATI15), EC 2.3.1.15
   Glycerol 3-phosphate + proton + fa3coa,Iso-C15:0 CoA Isopentadecanoyl-CoA -> 1-isopentadecanoyl-sn-glycerol 3-phosphate (13-methyl-tetradecanoyl, iso-C15) + Coenzyme A  (cytosol)
   Genes: (WP_001272796.1 or A1S1_RS02770) or (A1S1_RS17645 and A1S1_RS07740)

113. isopentadecanoyl-1-acylglycerol-3-phosphate O-acyltransferase (ACOAAGPATI15), EC 2.3.1.51
   1-isopentadecanoyl-sn-glycerol 3-phosphate (13-methyl-tetradecanoyl, iso-C15) + fa3coa,Iso-C15:0 CoA Isopentadecanoyl-CoA -> Coenzyme A + proton + 1,2-diisopentadecanoyl-sn-glycerol 3-phosphate (13-methyl-tetradecanoyl, iso-C15)  (cytosol)
   Genes: WP_000965712.1 or A1S1_RS07965

114. isopentadecanoyl-phosphatidate cytidylyltransferase (DASYNI15), EC 2.7.7.41
   CTP + proton + 1,2-diisopentadecanoyl-sn-glycerol 3-phosphate (13-methyl-tetradecanoyl, iso-C15) -> CDP-1,2-diisopentadecanoylglycerol (13-methyl-tetradecanoyl, iso-C15) + Diphosphate  (cytosol)
   Genes: WP_000922441.1 or A1S1_RS00150

115. isopentadecanoyl-CDPdiacylglycerolsn-glycerol-3-phosphate 3-phosphatidyltransferase (PGSAI15), EC 2.7.8.5
   CDP-1,2-diisopentadecanoylglycerol (13-methyl-tetradecanoyl, iso-C15) + Glycerol 3-phosphate -> CMP + proton + Phosphatidylglycerophosphate (13-methyltetradecanoyl, iso-C15)  (cytosol)
   Genes: A1S1_RS13970 or WP_001160187.1

116. isopentadecanoyl-Phosphatidylglycerophosphate phosphohydrolase (PGPPI15), EC 3.1.3.27
   Water + Phosphatidylglycerophosphate (13-methyltetradecanoyl, iso-C15) -> Phosphatidylglycerol (13-methyltetradecanoyl, iso-C15) + hydrogenphosphate  (cytosol)
   Genes: (A1S1_RS21090 or WP_000154049.1) or (WP_001256554.1 or A1S1_RS16495)

117. isopentadecanoyl-CDPdiacylglycerol-serine O-phosphatidyltransferase (PSSAI15), EC 2.7.8.8
   CDP-1,2-diisopentadecanoylglycerol (13-methyl-tetradecanoyl, iso-C15) + L-serine -> CMP + proton + Phosphatidylserine (13-methyl-tetradecanoyl, iso-C15)  (cytosol)
   Genes: A1S1_RS10335

118. isopentadecanoyl-phosphatidylserine decarboxylase (PSDI15), EC 4.1.1.65
   proton + Phosphatidylserine (13-methyl-tetradecanoyl, iso-C15) -> Carbon dioxide + Phosphatidylethanolamine (13-methyl-tetradecanoyl, iso-C15)  (cytosol)
   Genes: A1S1_RS02105

119. isohexadecanoyl-glycerol-3-phosphate O-acyltransferase (G3PATI16), EC 2.3.1.15
   Glycerol 3-phosphate + proton + fa6coa,Iso-C16:0 CoA Isohexadecanoyl-CoA -> 1-isohexadecanoyl-sn-glycerol 3-phosphate (14-methyl-pentadecanoyl, iso-C16) + Coenzyme A  (cytosol)
   Genes: (WP_001272796.1 or A1S1_RS02770) or (A1S1_RS07740 and A1S1_RS17645)

120. isohexadecanoyl-1-acylglycerol-3-phosphate O-acyltransferase (ACOAAGPATI16), EC 2.3.1.51
   1-isohexadecanoyl-sn-glycerol 3-phosphate (14-methyl-pentadecanoyl, iso-C16) + fa6coa,Iso-C16:0 CoA Isohexadecanoyl-CoA -> Coenzyme A + proton + 1,2-diisohexadecanoyl-sn-glycerol 3-phosphate (14-methyl-pentadecanoyl, iso-C16)  (cytosol)
   Genes: WP_000965712.1 or A1S1_RS07965

121. isohexadecanoyl-phosphatidate cytidylyltransferase (DASYNI16), EC 2.7.7.41
   CTP + proton + 1,2-diisohexadecanoyl-sn-glycerol 3-phosphate (14-methyl-pentadecanoyl, iso-C16) -> CDP-1,2-diisohexadecanoylglycerol (14-methyl-pentadecanoyl, iso-C16) + Diphosphate  (cytosol)
   Genes: A1S1_RS00150 or WP_000922441.1

122. isohexadecanoyl-CDPdiacylglycerolsn-glycerol-3-phosphate 3-phosphatidyltransferase (PGSAI16), EC 2.7.8.5
   CDP-1,2-diisohexadecanoylglycerol (14-methyl-pentadecanoyl, iso-C16) + Glycerol 3-phosphate -> CMP + proton + Phosphatidylglycerophosphate (14-methylpentadecanoyl, iso-C16)  (cytosol)
   Genes: A1S1_RS13970 or WP_001160187.1

123. isohexadecanoyl-Phosphatidylglycerophosphate phosphohydrolase (PGPPI16), EC 3.1.3.27
   Water + Phosphatidylglycerophosphate (14-methylpentadecanoyl, iso-C16) -> Phosphatidylglycerol (14-methylpentadecanoyl, iso-C16) + hydrogenphosphate  (cytosol)
   Genes: (A1S1_RS21090 or WP_000154049.1) or (A1S1_RS16495 or WP_001256554.1)

124. isohexadecanoyl-CDPdiacylglycerol-serine O-phosphatidyltransferase (PSSAI16), EC 2.7.8.8
   CDP-1,2-diisohexadecanoylglycerol (14-methyl-pentadecanoyl, iso-C16) + L-serine -> CMP + proton + Phosphatidylserine (14-methyl-pentadecanoyl, iso-C16)  (cytosol)
   Genes: A1S1_RS10335

125. isohexadecanoyl-phosphatidylserine decarboxylase (PSDI16), EC 4.1.1.65
   proton + Phosphatidylserine (14-methyl-pentadecanoyl, iso-C16) -> Carbon dioxide + Phosphatidylethanolamine (14-methyl-pentadecanoyl, iso-C16)  (cytosol)
   Genes: A1S1_RS02105

126. isoheptadecanoyl-glycerol-3-phosphate O-acyltransferase (G3PATI17), EC 2.3.1.15
   Glycerol 3-phosphate + fa11coa, Iso-C17:0 CoA Isoheptadecanoyl-CoA -> 1-isoheptadecanoyl-sn-glycerol 3-phosphate (15-methyl-hexadecanoyl, iso-C17) + Coenzyme A  (cytosol)
   Genes: (A1S1_RS02770 or WP_001272796.1) or (A1S1_RS17645 and A1S1_RS07740)

127. isoheptadecanoyl-1-acylglycerol-3-phosphate O-acyltransferase (ACOAAGPATI17), EC 2.3.1.51
   1-isoheptadecanoyl-sn-glycerol 3-phosphate (15-methyl-hexadecanoyl, iso-C17) + fa11coa, Iso-C17:0 CoA Isoheptadecanoyl-CoA -> Coenzyme A + 1,2-diisoheptadecanoyl-sn-glycerol 3-phosphate (15-methyl-hexadecanoyl, iso-C17)  (cytosol)
   Genes: WP_000965712.1 or A1S1_RS07965

128. isoheptadecanoyl-phosphatidate cytidylyltransferase (DASYNI17), EC 2.7.7.41
   CTP + proton + 1,2-diisoheptadecanoyl-sn-glycerol 3-phosphate (15-methyl-hexadecanoyl, iso-C17) -> CDP-1,2-diisoheptadecanoylglycerol (15-methyl-hexadecanoyl, iso-C17) + Diphosphate  (cytosol)
   Genes: A1S1_RS00150 or WP_000922441.1

129. isoheptadecanoyl-CDPdiacylglycerolsn-glycerol-3-phosphate 3-phosphatidyltransferase (PGSAI17), EC 2.7.8.5
   CDP-1,2-diisoheptadecanoylglycerol (15-methyl-hexadecanoyl, iso-C17) + Glycerol 3-phosphate -> CMP + proton + Phosphatidylglycerophosphate (15-methyl-hexadecanoyl, iso-C17)  (cytosol)
   Genes: WP_001160187.1 or A1S1_RS13970

130. isoheptadecanoyl-Phosphatidylglycerophosphate phosphohydrolase (PGPPI17), EC 3.1.3.27
   Water + Phosphatidylglycerophosphate (15-methyl-hexadecanoyl, iso-C17) -> Phosphatidylglycerol (15-methyl-hexadecanoyl, iso-C17) + hydrogenphosphate  (cytosol)
   Genes: (WP_000154049.1 or A1S1_RS21090) or (WP_001256554.1 or A1S1_RS16495)

131. isoheptadecanoyl-CDPdiacylglycerol-serine O-phosphatidyltransferase (PSSAI17), EC 2.7.8.8
   CDP-1,2-diisoheptadecanoylglycerol (15-methyl-hexadecanoyl, iso-C17) + L-serine -> CMP + proton + Phosphatidylserine (15-methyl-hexadecanoyl, iso-C17)  (cytosol)
   Genes: A1S1_RS10335

132. isoheptadecanoyl-phosphatidylserine decarboxylase (PSDI17), EC 4.1.1.65
   proton + Phosphatidylserine (15-methyl-hexadecanoyl, iso-C17) -> Carbon dioxide + Phosphatidylethanolamine (15-methyl-hexadecanoyl, iso-C17)  (cytosol)
   Genes: A1S1_RS02105

133. Glycerol-3-Phosphate Dehydrogenase (NAD) (G3PD1), EC 1.1.1.94
   Glycerol 3-phosphate + Nicotinamide adenine dinucleotide <-> Dihydroxyacetone phosphate + proton + Nicotinamide adenine dinucleotide - reduced  (cytosol)
   Genes: A1S1_RS05030 or A1S1_RS05030

134. Alkaline Phosphatase (ALKP), EC 3.1.3.1
   Dihydroxyacetone phosphate + Water -> glycerone + hydrogenphosphate  (cytosol)
   Genes: (A1S1_RS21260 or WP_001441897.1) or WP_000985545.1

135. Acyl-CoA:glycerone-phosphate O-acyltransferase (GPOAT)
   Acyl coenzyme A + Dihydroxyacetone phosphate <-> 1-acylglycerone 3-phosphate(2-) + Coenzyme A + proton  (cytosol)
   Genes: A1S1_RS02945 or WP_001122785.1

136. glycerol-3-phosphate dehydrogenase (NADP) (G3PD2), EC 1.1.1.94
   Glycerol 3-phosphate + Nicotinamide adenine dinucleotide phosphate -> Dihydroxyacetone phosphate + proton + Nicotinamide adenine dinucleotide phosphate - reduced  (cytosol)
   Genes: A1S1_RS05030 or A1S1_RS05030

137. glycerol-3-phosphate dehydrogenase (ubiquinone-8) (G3PD5), EC 1.1.99.5
   Glycerol 3-phosphate + Ubiquinone-8 -> Dihydroxyacetone phosphate + Ubiquinol-8  (cytosol)
   Genes: WP_000448159.1

138. glycerol-3-phosphate dehydrogenase (menaquinone-8) (G3PD6), EC 1.1.99.5
   Glycerol 3-phosphate + Menaquinone 8 -> Dihydroxyacetone phosphate + Menaquinol 8  (cytosol)
   Genes: A1S1_RS06015 or ((WP_001209945.1 or A1S1_RS12065) and A1S1_RS12070)

139. glycerol-3-phosphate dehydrogenase (demethylmenaquinone-8) (G3PD7), EC 1.1.99.5
   2-Demethylmenaquinone 8 + Glycerol 3-phosphate -> 2-Demethylmenaquinol 8 + Dihydroxyacetone phosphate  (cytosol)
   Genes: A1S1_RS06015 or (A1S1_RS12070 and (A1S1_RS12065 or WP_001209945.1))

140. glycerol 3 phosphate dehydrogenase FAD irreversible (G3PD8i)
   Flavin adenine dinucleotide oxidized + Glycerol 3-phosphate -> Dihydroxyacetone phosphate + Flavin adenine dinucleotide reduced  (cytosol)
   Genes: (WP_001209945.1 or A1S1_RS12065) or A1S1_RS06015 or A1S1_RS12070 or WP_000448159.1

141. Phosphatidylserine syntase (n-C14:0) (PSSA140), EC 2.7.8.8
   CDP-1,2-ditetradecanoylglycerol + L-serine -> CMP + proton + phosphatidylserine (ditetradecanoyl, n-C14:0)  (cytosol)
   Genes: A1S1_RS10335

142. Phosphatidylserine decarboxylase (n-C14:0) (PSD140), EC 4.1.1.65
   proton + phosphatidylserine (ditetradecanoyl, n-C14:0) -> Carbon dioxide + phosphatidylethanolamine (ditetradecanoyl, n-C14:0)  (cytosol)
   Genes: A1S1_RS02105

143. N-Acyl-L-amino-acid amidohydrolase (ALAAH)
   N-Acyl-L-amino acid + Water <-> R total + proton + L-2-Amino acid  (cytosol)
   Genes: WP_001277797.1

144. 6-carboxyhexanoate-CoA ligase (CHCOAL), EC 6.2.1.14
   ATP + Coenzyme A + Pimelate -> AMP + Pimeloyl-CoA + Diphosphate  (cytosol)

145. diacylglycerol kinase (n-C12:0) (DAGK120), EC 2.7.1.107
   1,2-Diacyl-sn-glycerol (didodecanoyl, n-C12:0) + ATP -> ADP + proton + 1,2-didodecanoyl-sn-glycerol 3-phosphate  (cytosol)
   Genes: WP_000002907.1 or A1S1_RS02765

146. diacylglycerol kinase (n-C14:0) (DAGK140), EC 2.7.1.107
   1,2-Diacyl-sn-glycerol (ditetradecanoyl, n-C14:0) + ATP -> ADP + proton + 1,2-ditetradecanoyl-sn-glycerol 3-phosphate  (cytosol)
   Genes: A1S1_RS02765 or WP_000002907.1

147. diacylglycerol kinase (n-C14:1) (DAGK141), EC 2.7.1.107
   1,2-Diacyl-sn-glycerol (ditetradec-7-enoyl, n-C14:1) + ATP -> ADP + proton + 1,2-ditetradec-7-enoyl-sn-glycerol 3-phosphate  (cytosol)
   Genes: A1S1_RS02765 or WP_000002907.1

148. diacylglycerol kinase (n-C16:0) (DAGK160), EC 2.7.1.107
   1,2-Diacyl-sn-glycerol (dihexadecanoyl, n-C16:0) + ATP -> ADP + proton + 1,2-dihexadecanoyl-sn-glycerol 3-phosphate  (cytosol)
   Genes: A1S1_RS02765 or WP_000002907.1

149. diacylglycerol kinase (n-C16:1) (DAGK161), EC 2.7.1.107
   1,2-Diacyl-sn-glycerol (dihexadec-9-enoyl, n-C16:1) + ATP -> ADP + proton + 1,2-dihexadec-9-enoyl-sn-glycerol 3-phosphate  (cytosol)
   Genes: WP_000002907.1 or A1S1_RS02765

150. diacylglycerol kinase (n-C18:0) (DAGK180), EC 2.7.1.107
   1,2-Diacyl-sn-glycerol (dioctadecanoyl, n-C18:0) + ATP -> ADP + proton + 1,2-dioctadecanoyl-sn-glycerol 3-phosphate  (cytosol)
   Genes: A1S1_RS02765 or WP_000002907.1

151. diacylglycerol kinase (n-C18:1) (DAGK181), EC 2.7.1.107
   1,2-Diacyl-sn-glycerol (dioctadec-11-enoyl, n-C18:1) + ATP -> ADP + proton + 1,2-dioctadec-11-enoyl-sn-glycerol 3-phosphate  (cytosol)
   Genes: A1S1_RS02765 or WP_000002907.1

152. Ethanolamine-Phosphate Cytidylyltransferase (EPCTX), EC 2.7.7.14
   (2-Aminoethyl)phosphonate + CTP + proton -> CMP-2-aminoethylphosphonate + Diphosphate  (cytosol)
   Genes: A1S1_RS20160

153. Glycerophosphodiester Phosphodiesterase (Glycerophosphocholine) (GPDDA1), EC 3.1.4.2, 3.1.4.46
   sn-Glycero-3-phosphocholine + Water -> Choline + Glycerol 3-phosphate + proton  (cytosol)
   Genes: (A1S1_RS05870 or WP_000779084.1 or WP_000073618.1) or A1S1_RS12080

154. Choline dehydrogenase (NADP) (CHOLDH)
   Choline + Nicotinamide adenine dinucleotide phosphate <-> betaine aldehyde + proton + Nicotinamide adenine dinucleotide phosphate - reduced  (cytosol)
   Genes: A1S1_RS01550 or WP_001442090.1 or A1S1_RS15835 or A1S1_RS21440 or A1S1_RS05125 or WP_000737370.1 or WP_000234747.1 or WP_001058802.1 or A1S1_RS16685 or A1S1_RS20005

155. Phosphatidylcholine:Sterol O-Acyltransferase (HMR_0634), EC 2.3.1.43
   cholesterol + Phosphatidylcholine -> lysophosphatidylcholine + cholesterol ester  (cytosol)
   Genes: WP_000524991.1 or A1S1_RS19600 or WP_000638121.1

156. Lysolecithin 2,3-acylmutase (LPCHOL23AM)
   2-Acyl-Sn-Glycero-3-Phosphocholine <-> lysophosphatidylcholine  (cytosol)
   Genes: A1S1_RS07220 or WP_000071162.1

157. anteisoheptadecanoyl-Diacylglycerol kinase (IAHDGK), EC 2.7.1.107
   1,2-Dianteisoheptadecanoyl-sn-glycerol + ATP -> ADP + proton + 1,2-dianteisoheptadecanoyl-sn-glycerol 3-phosphate (14-methyl-hexadecanoyl, anteiso-C17)  (cytosol)
   Genes: A1S1_RS02765 or WP_000002907.1

158. anteisopentadecanoyl-Diacylglycerol kinase (IAPDGK), EC 2.7.1.107
   1,2-Dianteisopentadecanoyl-sn-glycerol + ATP -> ADP + proton + 1,2-dianteisopentadecanoyl-sn-glycerol 3-phosphate (12-methyl-tetradecanoyl, anteiso-C15)  (cytosol)
   Genes: A1S1_RS02765 or WP_000002907.1

159. isoheptadecanoyl-Diacylglycerol kinase (IHDGK), EC 2.7.1.107
   1,2-Diisoheptadecanoyl-sn-glycerol + ATP -> ADP + proton + 1,2-diisoheptadecanoyl-sn-glycerol 3-phosphate (15-methyl-hexadecanoyl, iso-C17)  (cytosol)
   Genes: A1S1_RS02765 or WP_000002907.1

160. isohexadecanoyl-Diacylglycerol kinase (IHXDGK), EC 2.7.1.107
   1,2-Diisohexadecanoyl-sn-glycerol + ATP -> ADP + proton + 1,2-diisohexadecanoyl-sn-glycerol 3-phosphate (14-methyl-pentadecanoyl, iso-C16)  (cytosol)
   Genes: WP_000002907.1 or A1S1_RS02765

161. isopentadecanoyl-Diacylglycerol kinase (IPDGK), EC 2.7.1.107
   1,2-Diisopentadecanoyl-sn-glycerol + ATP -> ADP + proton + 1,2-diisopentadecanoyl-sn-glycerol 3-phosphate (13-methyl-tetradecanoyl, iso-C15)  (cytosol)
   Genes: WP_000002907.1 or A1S1_RS02765

162. isotetradecanoyl-Diacylglycerol kinase (ITDGK), EC 2.7.1.107
   1,2-Diisotetradecanoyl-sn-glycerol + ATP -> ADP + proton + 1,2-diisotetradecanoyl-sn-glycerol 3-phosphate (12-methyl-tridecanoyl, iso-C14)  (cytosol)
   Genes: WP_000002907.1 or A1S1_RS02765

163. Lysophospholipase L1 (2-acylglycerophosphoethanolamine, n-C12:0) (LPLIPAL1E120), EC 3.1.1.5
   1-Acyl-sn-glycero-3-phosphoethanolamine (n-C12:0) + Water -> laurate + sn-Glycero-3-phosphoethanolamine + proton  (cytosol)
   Genes: A1S1_RS03975 or WP_000487654.1

164. Glycerophosphodiester phosphodiesterase (Glycerophosphoethanolamine) (GPDDA2), EC 3.1.4.46
   sn-Glycero-3-phosphoethanolamine + Water -> Ethanolamine + Glycerol 3-phosphate + proton  (cytosol)
   Genes: (WP_000779084.1 or WP_000073618.1 or A1S1_RS05870) or A1S1_RS12080

165. Lysophospholipase L1 (2-acylglycerophosphoethanolamine, n-C14:0) (LPLIPAL1E140), EC 3.1.1.5
   1-Acyl-sn-glycero-3-phosphoethanolamine (n-C14:0) + Water -> sn-Glycero-3-phosphoethanolamine + proton + tetradecanoate (n-C14:0)  (cytosol)
   Genes: A1S1_RS03975 or WP_000487654.1

166. Lysophospholipase L1 (2-acylglycerophosphoethanolamine, n-C14:1) (LPLIPAL1E141), EC 3.1.1.5
   1-Acyl-sn-glycero-3-phosphoethanolamine (n-C14:1) + Water -> sn-Glycero-3-phosphoethanolamine + proton + tetradecenoate (n-C14:1)  (cytosol)
   Genes: A1S1_RS03975 or WP_000487654.1

167. Lysophospholipase L1 (2-acylglycerophosphoethanolamine, n-C16:0) (LPLIPAL1E160), EC 3.1.1.5
   1-Acyl-sn-glycero-3-phosphoethanolamine (n-C16:0) + Water -> sn-Glycero-3-phosphoethanolamine + proton + Hexadecanoate (n-C16:0)  (cytosol)
   Genes: A1S1_RS03975 or WP_000487654.1

168. Lysophospholipase L1 (2-acylglycerophosphoethanolamine, n-C16:1) (LPLIPAL1E161), EC 3.1.1.5
   1-Acyl-sn-glycero-3-phosphoethanolamine (n-C16:1) + Water -> sn-Glycero-3-phosphoethanolamine + proton + Hexadecenoate (n-C16:1)  (cytosol)
   Genes: WP_000487654.1 or A1S1_RS03975

169. Lysophospholipase L1 (2-acylglycerophosphoethanolamine, n-C18:0) (LPLIPAL1E180), EC 3.1.1.5
   1-Acyl-sn-glycero-3-phosphoethanolamine (n-C18:0) + Water -> sn-Glycero-3-phosphoethanolamine + proton + octadecanoate (n-C18:0)  (cytosol)
   Genes: A1S1_RS03975 or WP_000487654.1

170. Lysophospholipase L1 (2-acylglycerophosphoethanolamine, n-C18:1) (LPLIPAL1E181), EC 3.1.1.5
   1-Acyl-sn-glycero-3-phosphoethanolamine (n-C18:1) + Water -> sn-Glycero-3-phosphoethanolamine + proton + octadecenoate (n-C18:1)  (cytosol)
   Genes: A1S1_RS03975 or WP_000487654.1

171. Lysophospholipase L1 (2-acylglycerophosphoglycerol, n-C12:0) (LPLIPAL1G120), EC 3.1.1.5
   1-Acyl-sn-glycero-3-phosphoglycerol (n-C12:0) + Water -> laurate + Glycerophosphoglycerol + proton  (cytosol)
   Genes: WP_000487654.1 or A1S1_RS03975

172. Glycerophosphodiester phosphodiesterase (Glycerophosphoglycerol) (GPDDA4), EC 3.1.4.46
   Glycerophosphoglycerol + Water -> Glycerol 3-phosphate + Glycerol + proton  (cytosol)
   Genes: (WP_000073618.1 or WP_000779084.1 or A1S1_RS05870) or A1S1_RS12080

173. Lysophospholipase L1 (2-acylglycerophosphoglycerol, n-C14:0) (LPLIPAL1G140), EC 3.1.1.5
   1-Acyl-sn-glycero-3-phosphoglycerol (n-C14:0) + Water -> Glycerophosphoglycerol + proton + tetradecanoate (n-C14:0)  (cytosol)
   Genes: WP_000487654.1 or A1S1_RS03975

174. Lysophospholipase L1 (2-acylglycerophosphoglycerol, n-C14:1) (LPLIPAL1G141), EC 3.1.1.5
   1-Acyl-sn-glycero-3-phosphoglycerol (n-C14:1) + Water -> Glycerophosphoglycerol + proton + tetradecenoate (n-C14:1)  (cytosol)
   Genes: WP_000487654.1 or A1S1_RS03975

175. Lysophospholipase L1 (2-acylglycerophosphoglycerol, n-C16:0) (LPLIPAL1G160), EC 3.1.1.5
   1-Acyl-sn-glycero-3-phosphoglycerol (n-C16:0) + Water -> Glycerophosphoglycerol + proton + Hexadecanoate (n-C16:0)  (cytosol)
   Genes: WP_000487654.1 or A1S1_RS03975

176. Lysophospholipase L1 (2-acylglycerophosphoglycerol, n-C16:1) (LPLIPAL1G161), EC 3.1.1.5
   1-Acyl-sn-glycero-3-phosphoglycerol (n-C16:1) + Water -> Glycerophosphoglycerol + proton + Hexadecenoate (n-C16:1)  (cytosol)
   Genes: A1S1_RS03975 or WP_000487654.1

177. Lysophospholipase L1 (2-acylglycerophosphoglycerol, n-C18:0) (LPLIPAL1G180), EC 3.1.1.5
   1-Acyl-sn-glycero-3-phosphoglycerol (n-C18:0) + Water -> Glycerophosphoglycerol + proton + octadecanoate (n-C18:0)  (cytosol)
   Genes: A1S1_RS03975 or WP_000487654.1

178. Lysophospholipase L1 (2-acylglycerophosphoglycerol, n-C18:1) (LPLIPAL1G181), EC 3.1.1.5
   1-Acyl-sn-glycero-3-phosphoglycerol (n-C18:1) + Water -> Glycerophosphoglycerol + proton + octadecenoate (n-C18:1)  (cytosol)
   Genes: WP_000487654.1 or A1S1_RS03975

179. Lysophospholipase L2 (2-acylglycerophosphotidate, n-C12:0) (LPLIPAL2A120), EC 3.1.1.5
   2-dodecanoyl-sn-glycerol 3-phosphate + Water -> laurate + Glycerol 3-phosphate + 2 proton  (cytosol)
   Genes: WP_000487654.1 or A1S1_RS03975

180. Lysophospholipase L2 (2-acylglycerophosphotidate, n-C14:0) (LPLIPAL2A140), EC 3.1.1.5
   2-tetradecanoyl-sn-glycerol 3-phosphate + Water -> Glycerol 3-phosphate + 2 proton + tetradecanoate (n-C14:0)  (cytosol)
   Genes: WP_000487654.1 or A1S1_RS03975

181. Lysophospholipase L2 (2-acylglycerophosphotidate, n-C14:1) (LPLIPAL2A141), EC 3.1.1.5
   2-tetradec-7-enoyl-sn-glycerol 3-phosphate + Water -> Glycerol 3-phosphate + 2 proton + tetradecenoate (n-C14:1)  (cytosol)
   Genes: WP_000487654.1 or A1S1_RS03975

182. Lysophospholipase L2 (2-acylglycerophosphotidate, n-C16:0) (LPLIPAL2A160), EC 3.1.1.5
   2-hexadecanoyl-sn-glycerol 3-phosphate + Water -> Glycerol 3-phosphate + 2 proton + Hexadecanoate (n-C16:0)  (cytosol)
   Genes: WP_000487654.1 or A1S1_RS03975

183. Lysophospholipase L2 (2-acylglycerophosphotidate, n-C16:1) (LPLIPAL2A161), EC 3.1.1.5
   2-hexadec-9-enoyl-sn-glycerol 3-phosphate + Water -> Glycerol 3-phosphate + 2 proton + Hexadecenoate (n-C16:1)  (cytosol)
   Genes: A1S1_RS03975 or WP_000487654.1

184. Lysophospholipase L2 (2-acylglycerophosphotidate, n-C18:0) (LPLIPAL2A180), EC 3.1.1.5
   2-octadecanoyl-sn-glycerol 3-phosphate + Water -> Glycerol 3-phosphate + 2 proton + octadecanoate (n-C18:0)  (cytosol)
   Genes: A1S1_RS03975 or WP_000487654.1

185. Lysophospholipase L2 (2-acylglycerophosphotidate, n-C18:1) (LPLIPAL2A181), EC 3.1.1.5
   2-octadec-11-enoyl-sn-glycerol 3-phosphate + Water -> Glycerol 3-phosphate + 2 proton + octadecenoate (n-C18:1)  (cytosol)
   Genes: WP_000487654.1 or A1S1_RS03975

186. Lysophospholipase L2 (2-acylglycerophosphoethanolamine, n-C12:0) (LPLIPAL2E120), EC 3.1.1.5
   2-Acyl-sn-glycero-3-phosphoethanolamine (n-C12:0) + Water -> laurate + sn-Glycero-3-phosphoethanolamine + proton  (cytosol)
   Genes: A1S1_RS03975 or WP_000487654.1

187. Lysophospholipase L2 (2-acylglycerophosphoethanolamine, n-C14:0) (LPLIPAL2E140), EC 3.1.1.5
   2-Acyl-sn-glycero-3-phosphoethanolamine (n-C14:0) + Water -> sn-Glycero-3-phosphoethanolamine + proton + tetradecanoate (n-C14:0)  (cytosol)
   Genes: WP_000487654.1 or A1S1_RS03975

188. Lysophospholipase L2 (2-acylglycerophosphoethanolamine, n-C14:1) (LPLIPAL2E141), EC 3.1.1.5
   2-Acyl-sn-glycero-3-phosphoethanolamine (n-C14:1) + Water -> sn-Glycero-3-phosphoethanolamine + proton + tetradecenoate (n-C14:1)  (cytosol)
   Genes: A1S1_RS03975 or WP_000487654.1

189. Lysophospholipase L2 (2-acylglycerophosphoethanolamine, n-C16:0) (LPLIPAL2E160), EC 3.1.1.5
   2-Acyl-sn-glycero-3-phosphoethanolamine (n-C16:0) + Water -> sn-Glycero-3-phosphoethanolamine + proton + Hexadecanoate (n-C16:0)  (cytosol)
   Genes: WP_000487654.1 or A1S1_RS03975

190. Lysophospholipase L2 (2-acylglycerophosphoethanolamine, n-C16:1) (LPLIPAL2E161), EC 3.1.1.5
   2-Acyl-sn-glycero-3-phosphoethanolamine (n-C16:1) + Water -> sn-Glycero-3-phosphoethanolamine + proton + Hexadecenoate (n-C16:1)  (cytosol)
   Genes: WP_000487654.1 or A1S1_RS03975

191. Lysophospholipase L2 (2-acylglycerophosphoethanolamine, n-C18:0) (LPLIPAL2E180), EC 3.1.1.5
   2-Acyl-sn-glycero-3-phosphoethanolamine (n-C18:0) + Water -> sn-Glycero-3-phosphoethanolamine + proton + octadecanoate (n-C18:0)  (cytosol)
   Genes: WP_000487654.1 or A1S1_RS03975

192. Lysophospholipase L2 (2-acylglycerophosphoethanolamine, n-C18:1) (LPLIPAL2E181), EC 3.1.1.5
   2-Acyl-sn-glycero-3-phosphoethanolamine (n-C18:1) + Water -> sn-Glycero-3-phosphoethanolamine + proton + octadecenoate (n-C18:1)  (cytosol)
   Genes: WP_000487654.1 or A1S1_RS03975

193. Lysophospholipase L2 (2-acylglycerophosphoglycerol, n-C12:0) (LPLIPAL2G120), EC 3.1.1.5
   2-Acyl-sn-glycero-3-phosphoglycerol (n-C12:0) + Water -> laurate + Glycerophosphoglycerol + proton  (cytosol)
   Genes: A1S1_RS03975 or WP_000487654.1

194. Lysophospholipase L2 (2-acylglycerophosphoglycerol, n-C14:0) (LPLIPAL2G140), EC 3.1.1.5
   2-Acyl-sn-glycero-3-phosphoglycerol (n-C14:0) + Water -> Glycerophosphoglycerol + proton + tetradecanoate (n-C14:0)  (cytosol)
   Genes: A1S1_RS03975 or WP_000487654.1

195. Lysophospholipase L2 (2-acylglycerophosphoglycerol, n-C14:1) (LPLIPAL2G141), EC 3.1.1.5
   2-Acyl-sn-glycero-3-phosphoglycerol (n-C14:1) + Water -> Glycerophosphoglycerol + proton + tetradecenoate (n-C14:1)  (cytosol)
   Genes: A1S1_RS03975 or WP_000487654.1

196. Lysophospholipase L2 (2-acylglycerophosphoglycerol, n-C16:0) (LPLIPAL2G160), EC 3.1.1.5
   2-Acyl-sn-glycero-3-phosphoglycerol (n-C16:0) + Water -> Glycerophosphoglycerol + proton + Hexadecanoate (n-C16:0)  (cytosol)
   Genes: WP_000487654.1 or A1S1_RS03975

197. Lysophospholipase L2 (2-acylglycerophosphoglycerol, n-C16:1) (LPLIPAL2G161), EC 3.1.1.5
   2-Acyl-sn-glycero-3-phosphoglycerol (n-C16:1) + Water -> Glycerophosphoglycerol + proton + Hexadecenoate (n-C16:1)  (cytosol)
   Genes: A1S1_RS03975 or WP_000487654.1

198. Lysophospholipase L2 (2-acylglycerophosphoglycerol, n-C18:0) (LPLIPAL2G180), EC 3.1.1.5
   2-Acyl-sn-glycero-3-phosphoglycerol (n-C18:0) + Water -> Glycerophosphoglycerol + proton + octadecanoate (n-C18:0)  (cytosol)
   Genes: WP_000487654.1 or A1S1_RS03975

199. Lysophospholipase L2 (2-acylglycerophosphoglycerol, n-C18:1) (LPLIPAL2G181), EC 3.1.1.5
   2-Acyl-sn-glycero-3-phosphoglycerol (n-C18:1) + Water -> Glycerophosphoglycerol + proton + octadecenoate (n-C18:1)  (cytosol)
   Genes: WP_000487654.1 or A1S1_RS03975

200. Serine-phosphoethanolamine ethanolaminephosphohydrolase (SERPEAPH)
   Water + Serine phosphoethanolamine <-> O-phosphonatoethanaminium(1-) + proton + L-serine  (cytosol)
   Genes: A1S1_RS07880

201. Phosphoethanolamine Cytidyltransferase (PETHCT), EC 2.7.7.14
   CTP + O-phosphonatoethanaminium(1-) + proton -> CDP-ethanolamine(1-) + Diphosphate  (cytosol)
   Genes: A1S1_RS20160

202. Alkyl Acylglycerol Phosphoethanolamine Transferase (AGLPET)
   1-alkyl 2-acylglycerol + CDP-ethanolamine(1-) + proton -> 1-alkyl 2-acylglycerol 3-phosphoethanolamine + CMP + Water  (cytosol)
   Genes: WP_000964131.1 or A1S1_RS00595

203. S-Adenosyl-L-Methionine:Ethanolamine-Phosphate N-Methyltransferase (r0480), EC 2.1.1.103
   S-Adenosyl-L-methionine + O-phosphonatoethanaminium(1-) <-> N-methylethanolaminium phosphate(1-) + S-Adenosyl-L-homocysteine + proton  (cytosol)
   Genes: WP_000139094.1

204. CTP:N-methylethanolamine-phosphate cytidylyltransferase (MEAPCT)
   N-methylethanolaminium phosphate(1-) + CTP + proton <-> CDP-N-methylethanolamine + Diphosphate  (cytosol)
   Genes: WP_000246149.1 or A1S1_RS09440